One subsystem of AGORA2 Klebsiella pneumoniae pneumoniae MGH78578, a genome-scale metabolic model of Klebsiella pneumoniae pneumoniae MGH78578, version 2.01: 24 reactions and 31 genes.
Reactions are grouped by the subsystem they have in other AGORA2 strains.

1. 3-hydroxycinnamate hydroxylase, EC 1.14.13.-
   3-hydroxycinnamic acid + H+ + NADH + O2 => 2,3-dihydroxicinnamic acid + H2O + NAD+  (cytoplasm)
   Genes: 272620.3.peg.2134
   MetaNetX MNXR156

2. 2,3-dihydroxycinnamate 1,2-dioxygenase, EC 1.13.11.16
   2,3-dihydroxicinnamic acid + O2 => H+ + 2-hydroxy-6-ketononatrienedioate  (cytoplasm)
   Genes: 272620.3.peg.2133
   MetaNetX MNXR1547

3. 2-hydroxy-6-ketononotrienedioate hydrolase, EC 3.7.1.14
   H2O + 2-hydroxy-6-ketononatrienedioate => Fumarate + H+ + 2-Oxopent-4-enoate  (cytoplasm)
   Genes: 272620.3.peg.2132
   MetaNetX MNXR79300

4. 2-oxopent-4-enoate hydratase, EC 4.2.1.80
   H2O + 2-Oxopent-4-enoate => 4-Hydroxy-2-oxopentanoate  (cytoplasm)
   Genes: 272620.3.peg.2131
   MetaNetX MNXR69594

5. 4-hydroxy-2-oxopentanoate aldolase, EC 4.1.3.39
   4-Hydroxy-2-oxopentanoate => Acetaldehyde + Pyruvate  (cytoplasm)
   Genes: 272620.3.peg.2129
   MetaNetX MNXR2997

6. 3-(3-hydroxy-phenyl)propionate hydroxylase, EC 1.14.13.-
   3-(3-hydroxy-phenyl)propionate + H+ + NADH + O2 => 3-(2,3-Dihydroxyphenyl)propanoate + H2O + NAD+  (cytoplasm)
   Genes: 272620.3.peg.2134
   MetaNetX MNXR162

7. 2,3-dihydroxypheylpropionate 1,2-dioxygenase, EC 1.13.11.16
   3-(2,3-Dihydroxyphenyl)propanoate + O2 => H+ + 2-Hydroxy-6-oxonona-2,4-diene-1,9-dioate  (cytoplasm)
   Genes: 272620.3.peg.2133
   MetaNetX MNXR75896

8. 2-hydroxy-6-ketonona-2,4-dienedioic acid hydrolase, EC 3.7.1.-
   H2O + 2-Hydroxy-6-oxonona-2,4-diene-1,9-dioate => H+ + 2-Oxopent-4-enoate + Succinate  (cytoplasm)
   Genes: 272620.3.peg.2132
   MetaNetX MNXR71753

9. L-Arogenate hydro-lyase, EC 4.2.1.51
   L-Arogenate + H+ => CO2 + H2O + L-phenylalanine  (cytoplasm)
   Genes: 272620.3.2986_13_12.peg
   MetaNetX MNXR8552

10. Phenylalanine Transaminase, EC 2.6.1.1, 2.6.1.42, 2.6.1.5, 2.6.1.57, 2.6.1.58, 2.6.1.9
   2-Oxoglutarate + L-phenylalanine <=> L-glutamate + keto-phenylpyruvate  (cytoplasm)
   Genes: 272620.3.1380_21.peg or 272620.3.1384_16.peg or 272620.3.2485_20.peg or 272620.3.4459_16.peg or 272620.3.972_21.peg
   Rhea 25155; KEGG R00694; MetaNetX MNXR102631

11. Phenylpyruvate:Oxygen Oxidoreductase (Hydroxylating, Decarboxylating), EC 1.13.11.27
   O2 + keto-phenylpyruvate => 2-Hydroxyphenylacetate + CO2  (cytoplasm)
   Genes: 272620.3.peg.2142
   Rhea 31110; KEGG R01372; MetaNetX MNXR103126

12. 3-deoxy-D-arabino-heptulosonate 7-phosphate synthetase, EC 4.1.2.15
   D-Erythrose 4-phosphate + H2O + Phosphoenolpyruvate => 2-Dehydro-3-deoxy-D-arabino-heptonate 7-phosphate + phosphate  (cytoplasm)
   Genes: 272620.3.peg.2178 or 272620.3.peg.2928 or 272620.3.peg.767
   MetaNetX MNXR1486

13. 3-dehydroquinate synthase, EC 4.2.3.4
   2-Dehydro-3-deoxy-D-arabino-heptonate 7-phosphate => 3-Dehydroquinate + phosphate  (cytoplasm)
   Genes: 272620.3.peg.3802
   MetaNetX MNXR1594

14. 3-dehydroquinate dehydratase, irreversible, EC 4.2.1.10
   3-Dehydroquinate => 3-Dehydroshikimate + H2O  (cytoplasm)
   Genes: 272620.3.peg.3707 or 272620.3.peg.73
   MetaNetX MNXR55233

15. shikimate dehydrogenase, EC 1.1.1.25
   3-Dehydroshikimate + H+ + NADPH <=> NADP+ + Shikimate  (cytoplasm)
   Genes: 272620.3.peg.2140 or 272620.3.peg.3721 or 272620.3.peg.391 or 272620.3.peg.4419 or 272620.3.peg.75
   MetaNetX MNXR55917

16. shikimate kinase, EC 2.7.1.71
   ATP + Shikimate => ADP + H+ + Shikimate 5-phosphate  (cytoplasm)
   Genes: 272620.3.334_3.peg or 272620.3.3803_1.peg
   MetaNetX MNXR4842

17. 3-phosphoshikimate 1-carboxyvinyltransferase, EC 2.5.1.19
   Phosphoenolpyruvate + Shikimate 5-phosphate <=> 5-O-(1-Carboxyvinyl)-3-phosphoshikimate + phosphate  (cytoplasm)
   Genes: 272620.3.953_6.peg
   MetaNetX MNXR4464

18. chorismate synthase, EC 4.2.3.5
   5-O-(1-Carboxyvinyl)-3-phosphoshikimate => chorismate + phosphate  (cytoplasm)
   Genes: 272620.3.2730.peg
   MetaNetX MNXR1160

19. chorismate mutase, EC 5.4.99.5
   chorismate => Prephenate  (cytoplasm)
   Genes: 272620.3.2925_10_13.peg or 272620.3.2927_10_23.peg
   MetaNetX MNXR1159

20. L-arogenate:2-oxoglutarate aminotransferase, EC 2.6.1.57
   L-Arogenate + Oxaloacetate <=> L-aspartate + Prephenate  (cytoplasm)
   Genes: 272620.3.1380_21.peg or 272620.3.1384_16.peg or 272620.3.2485_20.peg or 272620.3.4459_16.peg or 272620.3.972_21.peg
   MetaNetX MNXR8691

21. prephenate dehydratase, EC 4.2.1.51
   H+ + Prephenate => CO2 + H2O + keto-phenylpyruvate  (cytoplasm)
   Genes: 272620.3.2925_10_13.peg or 272620.3.2986_13_12.peg
   MetaNetX MNXR4404

22. Melilotate 3-monooxygenase, EC 1.14.13.4
   H+ + Melilotate + NADH + O2 => 3-(2,3-Dihydroxyphenyl)propanoate + H2O + NAD+  (cytoplasm)
   Genes: 272620.3.peg.2134
   MetaNetX MNXR7422

23. Quinate:pyrroloquinoline-quinone 5-oxidoreductase, EC 1.1.99.25
   Pyrroloquinoline-quinone + Quinate => 3-Dehydroquinate + Reduced pyrroloquinoline-quinone  (cytoplasm)
   Genes: 272620.3.peg.1964
   MetaNetX MNXR84091

24. Phenylacetaldehyde:NAD+ Oxidoreductase Phenylalanine Metabolism Styrene Degradation, EC 1.2.1.5
   H2O + NAD+ + phenylacetaldehyde => 2 H+ + NADH + phenylacetate  (cytoplasm)
   Genes: 272620.3.peg.1457
   MetaNetX MNXR652

Subsystem: Phenylalanine metabolism